One subsystem of Path2Models BMID000000140223, a genome-scale metabolic model of Haemophilus somnus (strain 129Pt): 12 reactions and 4 genes.
The model assigns no subsystems; reactions are grouped by the KEGG pathway of their KEGG reaction, so a group may be only a fragment of its pathway. Arrows are two-way because the pipeline did not curate directions.

reaction | equation | compartment | EC | gene rule | PMID
4-imidazolone-5-propanoate:oxygen oxidoreductase | H2O + dioxygen + 4-Imidazolone-5-propanoate <-> hydrogen peroxide + hydantoin-5-propionate | intracellular | 1.14.13.-, 1.17.3.2 | HS_0680 | -
5-Amino-2-oxopentanoate:2-oxoglutarate aminotransferase | 3-(imidazol-4-yl)-2-oxopropyl phosphate(2-) + L-glutamate <-> L-histidinol phosphate(1-) + 2-oxoglutarate | intracellular | 2.6.1.9 | HS_0612 or MetaCyc_GJ7V_639_MONOMER | -
L-Histidinol-phosphate phosphohydrolase | L-histidinol(1+) + phosphate <-> L-histidinol phosphate(1-) + H2O | intracellular | 3.1.3.15 | - | -
1-(5-phospho-D-ribosyl)-ATP:diphosphate phospho-alpha-D-ribosyl-transferase | ATP + 5-phosphoribosyl diphosphate <-> diphosphate(3-) + 1-(5-phospho-D-ribosyl)-ATP | intracellular | 2.4.2.17 | - | -
Phosphoribosyl-ATP pyrophosphohydrolase | H(+) + diphosphate(3-) + 1-(5-phosphoribosyl)-5'-AMP <-> 1-(5-phospho-D-ribosyl)-ATP + H2O | intracellular | 3.6.1.31 | - | -
1-(5-phospho-D-ribosyl)-AMP 1,6-hydrolase | 1-(5-phospho-D-ribosyl)-5-[(5-phospho-D-ribosylamino)methylideneamino]imidazole-4-carboxamide(4-) <-> 1-(5-phosphoribosyl)-5'-AMP + H2O | intracellular | 3.5.4.19 | - | -
N-(5'-Phospho-D-ribosylformimino)-5-amino-1- (5''-phospho-D-ribosyl)-4-imidazolecarboxamide ketol-isomerase | 1-(5-phospho-D-ribosyl)-5-[(5-phospho-D-ribosylamino)methylideneamino]imidazole-4-carboxamide(4-) <-> 5-[(5-phospho-1-deoxy-D-ribulos-1-ylimino)methylamino]-1-(5-phospho-D-ribosyl)imidazole-4-carboxamide | intracellular | 5.3.1.16 | - | -
R04558 | H(+) + D-erythro-1-(imidazol-4-yl)glycerol 3-phosphate(2-) + 5-amino-1-(5-phospho-D-ribosyl)imidazole-4-carboxamide(2-) + L-glutamate <-> 5-[(5-phospho-1-deoxy-D-ribulos-1-ylimino)methylamino]-1-(5-phospho-D-ribosyl)imidazole-4-carboxamide + L-glutamine zwitterion | intracellular | 2.4.2.-, 4.1.3.- | - | -
D-erythro-1-(Imidazol-4-yl)glycerol 3-phosphate hydro-lyase | 3-(imidazol-4-yl)-2-oxopropyl phosphate(2-) + H2O <-> D-erythro-1-(imidazol-4-yl)glycerol 3-phosphate(2-) | intracellular | 4.2.1.19 | - | -
Imidazole acetaldehyde:NAD+ oxidoreductase | 2 H(+) + NADH(2-) + imidazole-4-acetate <-> imidazole-4-acetaldehyde + H2O + NAD(+) | intracellular | 1.2.1.3 | MetaCyc_GJ7V_1762_MONOMER | -
L-Histidinol:NAD+ oxidoreductase | H(+) + NADH(2-) + L-histidinal <-> L-histidinol(1+) + NAD(+) | intracellular | 1.1.1.23 | - | -
L-histidinal:NAD+ oxidoreductase | H2O + L-histidinal + NAD(+) <-> 2 H(+) + NADH(2-) + L-histidine zwitterion | intracellular | 1.1.1.23 | - | -

Subsystem: Histidine metabolism